Pathway: Fatty acid degradation - Ruegeria sp. TM1040
KEGG pathway sit00071
Organism: Ruegeria sp. TM1040 (Prokaryotes > Bacteria > Alphaproteobacteria > Ruegeria)
Genes are placed on KEGG's reference pathway by orthology. The organism may not use every step.
Class: Metabolism > Lipid metabolism

beta-Oxidation (module M00087, complete in this genome):
1) Palmitoyl-CoA => trans-Hexadec-2-enoyl-CoA. Palmitoyl-CoA + FAD <=> trans-Hexadec-2-enoyl-CoA + FADH2 (R01279, EC 1.3.8.7, 1.3.8.8). Catalysed by acyl-CoA dehydrogenase: TM1040_2796; long-chain-acyl-CoA dehydrogenase: TM1040_1559.
2) trans-Hexadec-2-enoyl-CoA <=> (S)-3-Hydroxyhexadecanoyl-CoA. (S)-3-Hydroxyhexadecanoyl-CoA <=> trans-Hexadec-2-enoyl-CoA + H2O (R04738, EC 4.2.1.17). Catalysed by 3-hydroxyacyl-CoA dehydrogenase / enoyl-CoA hydratase / 3-hydroxybutyryl-CoA epimerase: TM1040_1562.
3) (S)-3-Hydroxyhexadecanoyl-CoA <=> 3-Oxopalmitoyl-CoA. (S)-3-Hydroxyhexadecanoyl-CoA + NAD+ <=> 3-Oxopalmitoyl-CoA + NADH + H+ (R04737, EC 1.1.1.35). Catalysed by 3-hydroxyacyl-CoA dehydrogenase / enoyl-CoA hydratase / 3-hydroxybutyryl-CoA epimerase: TM1040_1562; 3-hydroxyacyl-CoA dehydrogenase: TM1040_0360.
4) 3-Oxopalmitoyl-CoA <=> Tetradecanoyl-CoA + Acetyl-CoA. Tetradecanoyl-CoA + Acetyl-CoA <=> CoA + 3-Oxopalmitoyl-CoA (R03991, EC 2.3.1.16). Catalysed by acetyl-CoA acyltransferase: TM1040_0361.
5) Tetradecanoyl-CoA => trans-Tetradec-2-enoyl-CoA. Tetradecanoyl-CoA + FAD <=> trans-Tetradec-2-enoyl-CoA + FADH2 (R03990, EC 1.3.8.7, 1.3.8.8). Catalysed by acyl-CoA dehydrogenase: TM1040_2796; long-chain-acyl-CoA dehydrogenase: TM1040_1559.
6) trans-Tetradec-2-enoyl-CoA <=> (S)-3-Hydroxytetradecanoyl-CoA. (S)-3-Hydroxytetradecanoyl-CoA <=> trans-Tetradec-2-enoyl-CoA + H2O (R04740, EC 4.2.1.17). Catalysed by 3-hydroxyacyl-CoA dehydrogenase / enoyl-CoA hydratase / 3-hydroxybutyryl-CoA epimerase: TM1040_1562.
7) (S)-3-Hydroxytetradecanoyl-CoA <=> 3-Oxotetradecanoyl-CoA. (S)-3-Hydroxytetradecanoyl-CoA + NAD+ <=> 3-Oxotetradecanoyl-CoA + NADH (R04739, EC 1.1.1.35). Catalysed by 3-hydroxyacyl-CoA dehydrogenase / enoyl-CoA hydratase / 3-hydroxybutyryl-CoA epimerase: TM1040_1562; 3-hydroxyacyl-CoA dehydrogenase: TM1040_0360.
8) 3-Oxotetradecanoyl-CoA <=> Lauroyl-CoA + Acetyl-CoA. Lauroyl-CoA + Acetyl-CoA <=> CoA + 3-Oxotetradecanoyl-CoA (R03858, EC 2.3.1.16). Catalysed by acetyl-CoA acyltransferase: TM1040_0361.
9) Lauroyl-CoA => 2-trans-Dodecenoyl-CoA. Lauroyl-CoA + FAD <=> 2-trans-Dodecenoyl-CoA + FADH2 (R03857, EC 1.3.8.7, 1.3.8.8). Catalysed by acyl-CoA dehydrogenase: TM1040_2796; long-chain-acyl-CoA dehydrogenase: TM1040_1559.
10) 2-trans-Dodecenoyl-CoA <=> (S)-3-Hydroxydodecanoyl-CoA. (S)-3-Hydroxydodecanoyl-CoA <=> 2-trans-Dodecenoyl-CoA + H2O (R04170, EC 4.2.1.17). Catalysed by 3-hydroxyacyl-CoA dehydrogenase / enoyl-CoA hydratase / 3-hydroxybutyryl-CoA epimerase: TM1040_1562.
11) (S)-3-Hydroxydodecanoyl-CoA <=> 3-Oxododecanoyl-CoA. (S)-3-Hydroxydodecanoyl-CoA + NAD+ <=> 3-Oxododecanoyl-CoA + NADH + H+ (R04741, EC 1.1.1.35). Catalysed by 3-hydroxyacyl-CoA dehydrogenase / enoyl-CoA hydratase / 3-hydroxybutyryl-CoA epimerase: TM1040_1562; 3-hydroxyacyl-CoA dehydrogenase: TM1040_0360.
12) 3-Oxododecanoyl-CoA <=> Decanoyl-CoA + Acetyl-CoA. Decanoyl-CoA + Acetyl-CoA <=> CoA + 3-Oxododecanoyl-CoA (R04742, EC 2.3.1.16). Catalysed by acetyl-CoA acyltransferase: TM1040_0361.
13) Decanoyl-CoA => trans-Dec-2-enoyl-CoA. Decanoyl-CoA + FAD <=> trans-Dec-2-enoyl-CoA + FADH2 (R04754, EC 1.3.8.7, 1.3.8.8). Catalysed by acyl-CoA dehydrogenase: TM1040_2796; long-chain-acyl-CoA dehydrogenase: TM1040_1559.
14) trans-Dec-2-enoyl-CoA <=> (S)-Hydroxydecanoyl-CoA. (S)-Hydroxydecanoyl-CoA <=> trans-Dec-2-enoyl-CoA + H2O (R04744, EC 4.2.1.17). Catalysed by 3-hydroxyacyl-CoA dehydrogenase / enoyl-CoA hydratase / 3-hydroxybutyryl-CoA epimerase: TM1040_1562.
15) (S)-Hydroxydecanoyl-CoA <=> 3-Oxodecanoyl-CoA. (S)-Hydroxydecanoyl-CoA + NAD+ <=> 3-Oxodecanoyl-CoA + NADH + H+ (R04743, EC 1.1.1.35). Catalysed by 3-hydroxyacyl-CoA dehydrogenase: TM1040_0360.
16) 3-Oxodecanoyl-CoA <=> Octanoyl-CoA + Acetyl-CoA. Octanoyl-CoA + Acetyl-CoA <=> CoA + 3-Oxodecanoyl-CoA (R03778, EC 2.3.1.16). Catalysed by acetyl-CoA acyltransferase: TM1040_0361.
17) Octanoyl-CoA => trans-Oct-2-enoyl-CoA. Octanoyl-CoA + FAD <=> trans-Oct-2-enoyl-CoA + FADH2 (R03777, EC 1.3.8.7, 1.3.8.8). Catalysed by acyl-CoA dehydrogenase: TM1040_2796; long-chain-acyl-CoA dehydrogenase: TM1040_1559.
18) trans-Oct-2-enoyl-CoA <=> (S)-3-Hydroxyoctanoyl-CoA. (S)-3-Hydroxyoctanoyl-CoA <=> trans-Oct-2-enoyl-CoA + H2O (R04746, EC 4.2.1.17). Catalysed by 3-hydroxyacyl-CoA dehydrogenase / enoyl-CoA hydratase / 3-hydroxybutyryl-CoA epimerase: TM1040_1562.
19) (S)-3-Hydroxyoctanoyl-CoA <=> 3-Oxooctanoyl-CoA. (S)-3-Hydroxyoctanoyl-CoA + NAD+ <=> 3-Oxooctanoyl-CoA + NADH + H+ (R04745, EC 1.1.1.35). Catalysed by 3-hydroxyacyl-CoA dehydrogenase / enoyl-CoA hydratase / 3-hydroxybutyryl-CoA epimerase: TM1040_1562; 3-hydroxyacyl-CoA dehydrogenase: TM1040_0360.
20) 3-Oxooctanoyl-CoA <=> Hexanoyl-CoA + Acetyl-CoA. Hexanoyl-CoA + Acetyl-CoA <=> CoA + 3-Oxooctanoyl-CoA (R04747, EC 2.3.1.16). Catalysed by acetyl-CoA acyltransferase: TM1040_0361.
21) Hexanoyl-CoA => trans-Hex-2-enoyl-CoA. Hexanoyl-CoA + FAD <=> trans-Hex-2-enoyl-CoA + FADH2 (R04751, EC 1.3.8.7, 1.3.8.8). Catalysed by acyl-CoA dehydrogenase: TM1040_2796; long-chain-acyl-CoA dehydrogenase: TM1040_1559.
22) trans-Hex-2-enoyl-CoA <=> (S)-Hydroxyhexanoyl-CoA. (S)-Hydroxyhexanoyl-CoA <=> trans-Hex-2-enoyl-CoA + H2O (R04749, EC 4.2.1.17). Catalysed by 3-hydroxyacyl-CoA dehydrogenase / enoyl-CoA hydratase / 3-hydroxybutyryl-CoA epimerase: TM1040_1562.
23) (S)-Hydroxyhexanoyl-CoA <=> 3-Oxohexanoyl-CoA. (S)-Hydroxyhexanoyl-CoA + NAD+ <=> 3-Oxohexanoyl-CoA + NADH + H+ (R04748, EC 1.1.1.35). Catalysed by 3-hydroxyacyl-CoA dehydrogenase / enoyl-CoA hydratase / 3-hydroxybutyryl-CoA epimerase: TM1040_1562; 3-hydroxyacyl-CoA dehydrogenase: TM1040_0360.
24) 3-Oxohexanoyl-CoA <=> Butanoyl-CoA + Acetyl-CoA. Acetyl-CoA + Butanoyl-CoA <=> CoA + 3-Oxohexanoyl-CoA (R01177, EC 2.3.1.16, 2.3.1.9). Catalysed by acetyl-CoA C-acetyltransferase: TM1040_0067, TM1040_1561, TM1040_2790, TM1040_3026, TM1040_3272, TM1040_3735, TM1040_0361.
25) Butanoyl-CoA => Crotonoyl-CoA. Butanoyl-CoA + FAD <=> FADH2 + Crotonoyl-CoA (R01175, EC 1.3.8.7). Catalysed by acyl-CoA dehydrogenase: TM1040_2796.
26) Crotonoyl-CoA <=> (S)-3-Hydroxybutanoyl-CoA. (S)-3-Hydroxybutanoyl-CoA <=> Crotonoyl-CoA + H2O (R03026, EC 4.2.1.17). Catalysed by 3-hydroxyacyl-CoA dehydrogenase / enoyl-CoA hydratase / 3-hydroxybutyryl-CoA epimerase: TM1040_1562.
27) (S)-3-Hydroxybutanoyl-CoA <=> Acetoacetyl-CoA. (S)-3-Hydroxybutanoyl-CoA + NAD+ <=> Acetoacetyl-CoA + NADH + H+ (R01975, EC 1.1.1.35). Catalysed by 3-hydroxyacyl-CoA dehydrogenase / enoyl-CoA hydratase / 3-hydroxybutyryl-CoA epimerase: TM1040_1562; 3-hydroxyacyl-CoA dehydrogenase: TM1040_0360.
28) Acetoacetyl-CoA <=> Acetyl-CoA. 2 Acetyl-CoA <=> CoA + Acetoacetyl-CoA (R00238, EC 2.3.1.16, 2.3.1.9). Catalysed by acetyl-CoA C-acetyltransferase: TM1040_0067, TM1040_1561, TM1040_2790, TM1040_3026, TM1040_3272, TM1040_3735, TM1040_0361.

Further reactions:
- Hexadecanoic acid <=> Palmitoyl-CoA. ATP + Hexadecanoic acid + CoA <=> AMP + Palmitoyl-CoA + Diphosphate (R01280, EC 6.2.1.3). Catalysed by long-chain-fatty-acid---CoA ligase: TM1040_0113.
- (S)-3-Hydroxybutanoyl-CoA <=> (R)-3-Hydroxybutanoyl-CoA (R03276, EC 5.1.2.3). Catalysed by 3-hydroxyacyl-CoA dehydrogenase / enoyl-CoA hydratase / 3-hydroxybutyryl-CoA epimerase: TM1040_1562.
- Glutaryl-CoA => Crotonoyl-CoA. Glutaryl-CoA + FAD <=> FADH2 + Crotonoyl-CoA + CO2 (R02487, EC 1.3.8.6). Catalysed by glutaryl-CoA dehydrogenase: TM1040_1255.
- Primary alcohol <=> Aldehyde. Primary alcohol + NAD+ <=> Aldehyde + NADH + H+ (R00623, EC 1.1.1.1). Catalysed by S-(hydroxymethyl)glutathione dehydrogenase / alcohol dehydrogenase: TM1040_0536; alcohol dehydrogenase, propanol-preferring: TM1040_0040.
- Aldehyde <=> Fatty acid. Aldehyde + NAD+ + H2O <=> Fatty acid + NADH + H+ (R00631, EC 1.2.1.3). Catalysed by aldehyde dehydrogenase (NAD+): TM1040_0074, TM1040_0096, TM1040_0847, TM1040_3321.
- Fatty acid => omega-Hydroxy fatty acid. Fatty acid + Oxygen + 2 Reduced rubredoxin + 2 H+ <=> omega-Hydroxy fatty acid + 2 Oxidized rubredoxin + H2O (R01347, EC 1.14.15.3). Catalysed by alkane 1-monooxygenase: TM1040_2646.
- Oxidized rubredoxin => Reduced rubredoxin. 2 Reduced rubredoxin + NAD+ + H+ <=> 2 Oxidized rubredoxin + NADH (R02000, EC 1.18.1.3). Catalysed by 3-phenylpropionate/trans-cinnamate dioxygenase ferredoxin reductase component: TM1040_2471.
- Reduced rubredoxin + Alkane => Primary alcohol + Oxidized rubredoxin. Alkane + 2 Reduced rubredoxin + Oxygen + 2 H+ <=> 2 Oxidized rubredoxin + Primary alcohol + H2O (R02281, EC 1.14.15.3). Catalysed by alkane 1-monooxygenase: TM1040_2646.

Other genes on the map:
- TM1040_2239: acyl-CoA dehydrogenase-like protein

Modules complete in this genome:
- beta-Oxidation, acyl-CoA synthesis (M00086)
- beta-Oxidation (M00087)
